One subsystem of P. distasonis H1 (complicatedZ/CGP), a genome-scale metabolic model of an organism or community that the file does not name: 4 reactions and 7 genes.
The model file names no subsystems; reactions are grouped by the subsystem or pathway that their identifiers have in BiGG, VMH, KEGG or MetaCyc, so a group may be only a fragment of its pathway.

1. S-(hydroxymethyl)glutathione synthase, EC 4.4.1.22
   GSH + Formaldehyde <=> S-(Hydroxymethyl)glutathione  (cytosol)

2. ATP:D-fructose-6-phosphate 1-phosphotransferase, EC 2.7.1.11
   ATP + D-fructose-6-phosphate => ADP + H+ + D-fructose-1,6-bisphosphate  (cytosol)
   Genes: BHIDAHBG_01695 or BHIDAHBG_01922 or BHIDAHBG_03355

3. D-Fructose-1,6-bisphosphate 1-phosphohydrolase, EC 3.1.3.11
   H2O + D-fructose-1,6-bisphosphate => Phosphate + D-fructose-6-phosphate  (cytosol)
   Genes: BHIDAHBG_01991

4. D-fructose-1,6-bisphosphate D-glyceraldehyde-3-phosphate-lyase (glycerone-phosphate-forming), EC 4.1.2.13
   D-fructose-1,6-bisphosphate <=> Glycerone-phosphate + Glyceraldehyde3-phosphate  (cytosol)
   Genes: BHIDAHBG_04071 or BHIDAHBG_01691 or BHIDAHBG_02407

Genes: BHIDAHBG_01695, BHIDAHBG_01922, BHIDAHBG_03355, BHIDAHBG_01991, BHIDAHBG_04071, BHIDAHBG_01691, BHIDAHBG_02407

Subsystem: Methane metabolism